ecModel_batch (SysBioChalmers/EnzymeConstrained_humanModels): Reactions with no subsystem (part 5 of 5)
Organism: Homo sapiens
1918 reactions and 1918 genes.

reaction | equation | compartment | EC | gene rule | PMID
draw_prot_Q99952 | 50.4821 prot_pool → prot_Q99952 | extracellular | - | PTPN18 | -
draw_prot_Q99956 | 41.8674 prot_pool → prot_Q99956 | extracellular | - | DUSP9 | -
draw_prot_Q99986 | 45.4755 prot_pool → prot_Q99986 | extracellular | - | VRK1 | -
draw_prot_Q99999 | 48.7638 prot_pool → prot_Q99999 | extracellular | - | GAL3ST1 | -
draw_prot_Q9BPW9 | 35.2267 prot_pool → prot_Q9BPW9 | extracellular | - | DHRS9 | -
draw_prot_Q9BQ69 | 35.5048 prot_pool → prot_Q9BQ69 | extracellular | - | MACROD1 | -
draw_prot_Q9BQG0 | 148.853 prot_pool → prot_Q9BQG0 | extracellular | - | MYBBP1A | -
draw_prot_Q9BQG2 | 52.0753 prot_pool → prot_Q9BQG2 | extracellular | - | NUDT12 | -
draw_prot_Q9BQI3 | 71.1057 prot_pool → prot_Q9BQI3 | extracellular | - | EIF2AK1 | -
draw_prot_Q9BQK8 | 93.6136 prot_pool → prot_Q9BQK8 | extracellular | - | LPIN3 | -
draw_prot_Q9BRB3 | 84.0819 prot_pool → prot_Q9BRB3 | extracellular | - | PIGQ | -
draw_prot_Q9BRC7 | 87.5843 prot_pool → prot_Q9BRC7 | extracellular | - | PLCD4 | -
draw_prot_Q9BRR6 | 54.0884 prot_pool → prot_Q9BRR6 | extracellular | - | ADPGK | -
draw_prot_Q9BRS2 | 65.5823 prot_pool → prot_Q9BRS2 | extracellular | - | RIOK1 | -
draw_prot_Q9BSD7 | 20.7129 prot_pool → prot_Q9BSD7 | extracellular | - | NTPCR | -
draw_prot_Q9BT22 | 52.5178 prot_pool → prot_Q9BT22 | extracellular | - | ALG1 | -
draw_prot_Q9BT40 | 51.09 prot_pool → prot_Q9BT40 | extracellular | - | INPP5K | -
draw_prot_Q9BT43 | 25.3337 prot_pool → prot_Q9BT43 | extracellular | - | POLR3GL | -
draw_prot_Q9BTE0 | 23.3612 prot_pool → prot_Q9BTE0 | extracellular | - | NAT9 | -
draw_prot_Q9BTU6 | 54.0219 prot_pool → prot_Q9BTU6 | extracellular | - | PI4K2A | -
draw_prot_Q9BTY2 | 54.066 prot_pool → prot_Q9BTY2 | extracellular | - | FUCA2 | -
draw_prot_Q9BTZ2 | 29.5369 prot_pool → prot_Q9BTZ2 | extracellular | - | DHRS4 | -
draw_prot_Q9BU02 | 25.5657 prot_pool → prot_Q9BU02 | extracellular | - | THTPA | -
draw_prot_Q9BUB5 | 51.342 prot_pool → prot_Q9BUB5 | extracellular | - | MKNK1 | -
draw_prot_Q9BUI4 | 60.6111 prot_pool → prot_Q9BUI4 | extracellular | - | POLR3C | -
draw_prot_Q9BUM1 | 38.7343 prot_pool → prot_Q9BUM1 | extracellular | - | G6PC3 | -
draw_prot_Q9BUP3 | 27.0486 prot_pool → prot_Q9BUP3 | extracellular | - | HTATIP2 | -
draw_prot_Q9BUT1 | 26.7235 prot_pool → prot_Q9BUT1 | extracellular | - | BDH2 | -
draw_prot_Q9BV10 | 54.6543 prot_pool → prot_Q9BV10 | extracellular | - | ALG12 | -
draw_prot_Q9BV20 | 39.1495 prot_pool → prot_Q9BV20 | extracellular | - | MRI1 | -
draw_prot_Q9BV23 | 38.3304 prot_pool → prot_Q9BV23 | extracellular | - | ABHD6 | -
draw_prot_Q9BV57 | 21.4982 prot_pool → prot_Q9BV57 | extracellular | - | ADI1 | -
draw_prot_Q9BV79 | 40.4616 prot_pool → prot_Q9BV79 | extracellular | - | MECR | -
draw_prot_Q9BVG9 | 56.2524 prot_pool → prot_Q9BVG9 | extracellular | - | PTDSS2 | -
draw_prot_Q9BVJ7 | 16.588 prot_pool → prot_Q9BVJ7 | extracellular | - | DUSP23 | -
draw_prot_Q9BVK2 | 60.0869 prot_pool → prot_Q9BVK2 | extracellular | - | ALG8 | -
draw_prot_Q9BVL2 | 60.8961 prot_pool → prot_Q9BVL2 | extracellular | - | NUP58 | -
draw_prot_Q9BVM4 | 17.3285 prot_pool → prot_Q9BVM4 | extracellular | - | GGACT | -
draw_prot_Q9BVS4 | 63.2823 prot_pool → prot_Q9BVS4 | extracellular | - | RIOK2 | -
draw_prot_Q9BW27 | 75.0189 prot_pool → prot_Q9BW27 | extracellular | - | NUP85 | -
draw_prot_Q9BW60 | 32.6624 prot_pool → prot_Q9BW60 | extracellular | - | ELOVL1 | -
draw_prot_Q9BW72 | 11.5284 prot_pool → prot_Q9BW72 | extracellular | - | HIGD2A | -
draw_prot_Q9BW91 | 39.1246 prot_pool → prot_Q9BW91 | extracellular | - | NUDT9 | -
draw_prot_Q9BWD1 | 41.3505 prot_pool → prot_Q9BWD1 | extracellular | - | ACAT2 | -
draw_prot_Q9BWT3 | 82.8019 prot_pool → prot_Q9BWT3 | extracellular | - | PAPOLG | -
draw_prot_Q9BWU1 | 56.8018 prot_pool → prot_Q9BWU1 | extracellular | - | CDK19 | -
draw_prot_Q9BX95 | 49.1075 prot_pool → prot_Q9BX95 | extracellular | - | SGPP1 | -
draw_prot_Q9BXD5 | 35.1621 prot_pool → prot_Q9BXD5 | extracellular | - | NPL | -
draw_prot_Q9BXM7 | 62.7688 prot_pool → prot_Q9BXM7 | extracellular | - | PINK1 | -
draw_prot_Q9BY32 | 21.4454 prot_pool → prot_Q9BY32 | extracellular | - | ITPA | -
draw_prot_Q9BY43 | 25.098 prot_pool → prot_Q9BY43 | extracellular | - | CHMP4A | -
draw_prot_Q9BY49 | 32.5439 prot_pool → prot_Q9BY49 | extracellular | - | PECR | -
draw_prot_Q9BY50 | 21.5421 prot_pool → prot_Q9BY50 | extracellular | - | SEC11C | -
draw_prot_Q9BY84 | 73.1012 prot_pool → prot_Q9BY84 | extracellular | - | DUSP16 | -
draw_prot_Q9BYC2 | 56.1394 prot_pool → prot_Q9BYC2 | extracellular | - | OXCT2 | -
draw_prot_Q9BYC5 | 66.5151 prot_pool → prot_Q9BYC5 | extracellular | - | FUT8 | -
draw_prot_Q9BYG0 | 44.0523 prot_pool → prot_Q9BYG0 | extracellular | - | B3GNT5 | -
draw_prot_Q9BYJ1 | 80.5428 prot_pool → prot_Q9BYJ1 | extracellular | - | ALOXE3 | -
draw_prot_Q9BYT3 | 57.8302 prot_pool → prot_Q9BYT3 | extracellular | - | STK33 | -
draw_prot_Q9BYW2 | 287.594 prot_pool → prot_Q9BYW2 | extracellular | - | SETD2 | -
draw_prot_Q9BZ23 | 62.6801 prot_pool → prot_Q9BZ23 | extracellular | - | PANK2 | -
draw_prot_Q9BZ95 | 161.611 prot_pool → prot_Q9BZ95 | extracellular | - | NSD3 | -
draw_prot_Q9BZL6 | 96.7496 prot_pool → prot_Q9BZL6 | extracellular | - | PRKD2 | -
draw_prot_Q9BZM1 | 21.067 prot_pool → prot_Q9BZM1 | extracellular | - | PLA2G12A | -
draw_prot_Q9BZX2 | 29.2988 prot_pool → prot_Q9BZX2 | extracellular | - | UCK2 | -
draw_prot_Q9C0B5 | 77.5442 prot_pool → prot_Q9C0B5 | extracellular | - | ZDHHC5 | -
draw_prot_Q9C0D9 | 45.2283 prot_pool → prot_Q9C0D9 | extracellular | - | SELENOI | -
draw_prot_Q9C0I1 | 86.1468 prot_pool → prot_Q9C0I1 | extracellular | - | MTMR12 | -
draw_prot_Q9C0J1 | 42.3103 prot_pool → prot_Q9C0J1 | extracellular | - | B3GNT4 | -
draw_prot_Q9GZS1 | 53.9617 prot_pool → prot_Q9GZS1 | extracellular | - | POLR1E | -
draw_prot_Q9GZT4 | 36.5659 prot_pool → prot_Q9GZT4 | extracellular | - | SRR | -
draw_prot_Q9GZU7 | 29.2031 prot_pool → prot_Q9GZU7 | extracellular | - | CTDSP1 | -
draw_prot_Q9GZZ1 | 19.3981 prot_pool → prot_Q9GZZ1 | extracellular | - | NAA50 | -
draw_prot_Q9H008 | 29.1651 prot_pool → prot_Q9H008 | extracellular | - | LHPP | -
draw_prot_Q9H093 | 69.6117 prot_pool → prot_Q9H093 | extracellular | - | NUAK2 | -
draw_prot_Q9H0A0 | 115.729 prot_pool → prot_Q9H0A0 | extracellular | - | NAT10 | -
draw_prot_Q9H0C8 | 42.9061 prot_pool → prot_Q9H0C8 | extracellular | - | ILKAP | -
draw_prot_Q9H0K1 | 103.915 prot_pool → prot_Q9H0K1 | extracellular | - | SIK2 | -
draw_prot_Q9H0N5 | 14.3653 prot_pool → prot_Q9H0N5 | extracellular | - | PCBD2 | -
draw_prot_Q9H0P0 | 37.9477 prot_pool → prot_Q9H0P0 | extracellular | - | NT5C3A | -
draw_prot_Q9H1B5 | 96.7665 prot_pool → prot_Q9H1B5 | extracellular | - | XYLT2 | -
draw_prot_Q9H1D9 | 35.6836 prot_pool → prot_Q9H1D9 | extracellular | - | POLR3F | -
draw_prot_Q9H1M0 | 20.8367 prot_pool → prot_Q9H1M0 | extracellular | - | NUP62CL | -
draw_prot_Q9H237 | 52.3171 prot_pool → prot_Q9H237 | extracellular | - | PORCN | -
draw_prot_Q9H2F3 | 41.0158 prot_pool → prot_Q9H2F3 | extracellular | - | HSD3B7 | -
draw_prot_Q9H2G2 | 142.693 prot_pool → prot_Q9H2G2 | extracellular | - | SLK | -
draw_prot_Q9H2K8 | 105.405 prot_pool → prot_Q9H2K8 | extracellular | - | TAOK3 | -
draw_prot_Q9H2M3 | 40.3538 prot_pool → prot_Q9H2M3 | extracellular | - | BHMT2 | -
draw_prot_Q9H2U2 | 37.9198 prot_pool → prot_Q9H2U2 | extracellular | - | PPA2 | -
draw_prot_Q9H2X6 | 130.965 prot_pool → prot_Q9H2X6 | extracellular | - | HIPK2 | -
draw_prot_Q9H3H5 | 46.0895 prot_pool → prot_Q9H3H5 | extracellular | - | DPAGT1 | -
draw_prot_Q9H3S4 | 27.265 prot_pool → prot_Q9H3S4 | extracellular | - | TPK1 | -
draw_prot_Q9H3S5 | 49.4592 prot_pool → prot_Q9H3S5 | extracellular | - | PIGM | -
draw_prot_Q9H3S7 | 178.973 prot_pool → prot_Q9H3S7 | extracellular | - | PTPN23 | -
draw_prot_Q9H422 | 133.742 prot_pool → prot_Q9H422 | extracellular | - | HIPK3 | -
draw_prot_Q9H477 | 34.1426 prot_pool → prot_Q9H477 | extracellular | - | RBKS | -
draw_prot_Q9H490 | 50.0512 prot_pool → prot_Q9H490 | extracellular | - | PIGU | -
draw_prot_Q9H4A3 | 250.792 prot_pool → prot_Q9H4A3 | extracellular | - | WNK1 | -
draw_prot_Q9H4A4 | 72.5951 prot_pool → prot_Q9H4A4 | extracellular | - | RNPEP | -
draw_prot_Q9H4B4 | 71.6289 prot_pool → prot_Q9H4B4 | extracellular | - | PLK3 | -
draw_prot_Q9H4F1 | 34.2003 prot_pool → prot_Q9H4F1 | extracellular | - | ST6GALNAC4 | -
draw_prot_Q9H553 | 47.0911 prot_pool → prot_Q9H553 | extracellular | - | ALG2 | -
draw_prot_Q9H5I1 | 46.6818 prot_pool → prot_Q9H5I1 | extracellular | - | SUV39H2 | -
draw_prot_Q9H5J4 | 31.3756 prot_pool → prot_Q9H5J4 | extracellular | - | ELOVL6 | -
draw_prot_Q9H6E5 | 93.8465 prot_pool → prot_Q9H6E5 | extracellular | - | TUT1 | -
draw_prot_Q9H6R6 | 47.6623 prot_pool → prot_Q9H6R6 | extracellular | - | ZDHHC6 | -
draw_prot_Q9H6U8 | 69.8628 prot_pool → prot_Q9H6U8 | extracellular | - | ALG9 | -
draw_prot_Q9H773 | 18.6807 prot_pool → prot_Q9H773 | extracellular | - | DCTPP1 | -
draw_prot_Q9H792 | 193.105 prot_pool → prot_Q9H792 | extracellular | - | PEAK1 | -
draw_prot_Q9H7B4 | 49.0968 prot_pool → prot_Q9H7B4 | extracellular | - | SMYD3 | -
draw_prot_Q9H7X0 | 27.4511 prot_pool → prot_Q9H7X0 | extracellular | - | NAA60 | -
draw_prot_Q9H7Z7 | 41.9428 prot_pool → prot_Q9H7Z7 | extracellular | - | PTGES2 | -
draw_prot_Q9H845 | 68.7596 prot_pool → prot_Q9H845 | extracellular | - | ACAD9 | -
draw_prot_Q9H8P0 | 36.521 prot_pool → prot_Q9H8P0 | extracellular | - | SRD5A3 | -
draw_prot_Q9H8X2 | 56.016 prot_pool → prot_Q9H8X2 | extracellular | - | IPPK | -
draw_prot_Q9H8X9 | 45.9749 prot_pool → prot_Q9H8X9 | extracellular | - | ZDHHC11 | -
draw_prot_Q9H903 | 37.3152 prot_pool → prot_Q9H903 | extracellular | - | MTHFD2L | -
draw_prot_Q9H999 | 41.0935 prot_pool → prot_Q9H999 | extracellular | - | PANK3 | -
draw_prot_Q9H9B1 | 141.465 prot_pool → prot_Q9H9B1 | extracellular | - | EHMT1 | -
draw_prot_Q9H9Y6 | 128.228 prot_pool → prot_Q9H9Y6 | extracellular | - | POLR1B | -
draw_prot_Q9HA47 | 31.4344 prot_pool → prot_Q9HA47 | extracellular | - | UCK1 | -
draw_prot_Q9HA64 | 34.412 prot_pool → prot_Q9HA64 | extracellular | - | FN3KRP | -
draw_prot_Q9HAB8 | 34.0049 prot_pool → prot_Q9HAB8 | extracellular | - | PPCS | -
draw_prot_Q9HAN9 | 31.9321 prot_pool → prot_Q9HAN9 | extracellular | - | NMNAT1 | -
draw_prot_Q9HAZ1 | 57.4914 prot_pool → prot_Q9HAZ1 | extracellular | - | CLK4 | -
draw_prot_Q9HBF5 | 9.02346 prot_pool → prot_Q9HBF5 | extracellular | - | ST20 | -
draw_prot_Q9HBH5 | 36.8644 prot_pool → prot_Q9HBH5 | extracellular | - | RDH14 | -
draw_prot_Q9HBH9 | 51.8745 prot_pool → prot_Q9HBH9 | extracellular | - | MKNK2 | -
draw_prot_Q9HBI6 | 60.1453 prot_pool → prot_Q9HBI6 | extracellular | - | CYP4F11 | -
draw_prot_Q9HBU6 | 50.9678 prot_pool → prot_Q9HBU6 | extracellular | - | ETNK1 | -
draw_prot_Q9HBY8 | 47.6039 prot_pool → prot_Q9HBY8 | extracellular | - | SGK2 | -
draw_prot_Q9HC38 | 34.7931 prot_pool → prot_Q9HC38 | extracellular | - | GLOD4 | -
draw_prot_Q9HC98 | 35.714 prot_pool → prot_Q9HC98 | extracellular | - | NEK6 | -
draw_prot_Q9HCC0 | 61.3327 prot_pool → prot_Q9HCC0 | extracellular | - | MCCC2 | -
draw_prot_Q9HCG7 | 104.648 prot_pool → prot_Q9HCG7 | extracellular | - | GBA2 | -
draw_prot_Q9HCL2 | 93.7939 prot_pool → prot_Q9HCL2 | extracellular | - | GPAM | -
draw_prot_Q9HCP0 | 48.5108 prot_pool → prot_Q9HCP0 | extracellular | - | CSNK1G1 | -
draw_prot_Q9HCQ5 | 68.3587 prot_pool → prot_Q9HCQ5 | extracellular | - | GALNT9 | -
draw_prot_Q9HCU8 | 12.4331 prot_pool → prot_Q9HCU8 | extracellular | - | POLD4 | -
draw_prot_Q9NNW7 | 56.5061 prot_pool → prot_Q9NNW7 | extracellular | - | TXNRD2 | -
draw_prot_Q9NP73 | 126.055 prot_pool → prot_Q9NP73 | extracellular | - | ALG13 | -
draw_prot_Q9NP77 | 22.5742 prot_pool → prot_Q9NP77 | extracellular | - | SSU72 | -
draw_prot_Q9NP80 | 88.476 prot_pool → prot_Q9NP80 | extracellular | - | PNPLA8 | -
draw_prot_Q9NP87 | 54.8152 prot_pool → prot_Q9NP87 | extracellular | - | POLM | -
draw_prot_Q9NPB1 | 25.8616 prot_pool → prot_Q9NPB1 | extracellular | - | NT5M | -
draw_prot_Q9NPB8 | 76.0341 prot_pool → prot_Q9NPB8 | extracellular | - | GPCPD1 | -
draw_prot_Q9NPC4 | 40.4989 prot_pool → prot_Q9NPC4 | extracellular | - | A4GALT | -
draw_prot_Q9NPF2 | 41.5545 prot_pool → prot_Q9NPF2 | extracellular | - | CHST11 | -
draw_prot_Q9NPG8 | 39.7864 prot_pool → prot_Q9NPG8 | extracellular | - | ZDHHC4 | -
draw_prot_Q9NPH0 | 48.854 prot_pool → prot_Q9NPH0 | extracellular | - | ACP6 | -
draw_prot_Q9NPH2 | 61.0673 prot_pool → prot_Q9NPH2 | extracellular | - | ISYNA1 | -
draw_prot_Q9NPJ3 | 14.9603 prot_pool → prot_Q9NPJ3 | extracellular | - | ACOT13 | -
draw_prot_Q9NQ88 | 30.0622 prot_pool → prot_Q9NQ88 | extracellular | - | TIGAR | -
draw_prot_Q9NQR1 | 42.8895 prot_pool → prot_Q9NQR1 | extracellular | - | KMT5A | -
draw_prot_Q9NQR4 | 30.6076 prot_pool → prot_Q9NQR4 | extracellular | - | NIT2 | -
draw_prot_Q9NQX3 | 79.748 prot_pool → prot_Q9NQX3 | extracellular | - | GPHN | -
draw_prot_Q9NR19 | 78.5788 prot_pool → prot_Q9NR19 | extracellular | - | ACSS2 | -
draw_prot_Q9NR20 | 59.6078 prot_pool → prot_Q9NR20 | extracellular | - | DYRK4 | -
draw_prot_Q9NR33 | 12.2087 prot_pool → prot_Q9NR33 | extracellular | - | POLE4 | -
draw_prot_Q9NR45 | 40.3071 prot_pool → prot_Q9NR45 | extracellular | - | NANS | -
draw_prot_Q9NR48 | 332.788 prot_pool → prot_Q9NR48 | extracellular | - | ASH1L | -
draw_prot_Q9NR63 | 57.5121 prot_pool → prot_Q9NR63 | extracellular | - | CYP26B1 | -
draw_prot_Q9NR71 | 85.515 prot_pool → prot_Q9NR71 | extracellular | - | ASAH2 | -
draw_prot_Q9NRA0 | 69.2171 prot_pool → prot_Q9NRA0 | extracellular | - | SPHK2 | -
draw_prot_Q9NRB3 | 48.4141 prot_pool → prot_Q9NRB3 | extracellular | - | CHST12 | -
draw_prot_Q9NRC8 | 44.8981 prot_pool → prot_Q9NRC8 | extracellular | - | SIRT7 | -
draw_prot_Q9NRF8 | 65.6769 prot_pool → prot_Q9NRF8 | extracellular | - | CTPS2 | -
draw_prot_Q9NRF9 | 16.8593 prot_pool → prot_Q9NRF9 | extracellular | - | POLE3 | -
draw_prot_Q9NRH2 | 84.2756 prot_pool → prot_Q9NRH2 | extracellular | - | SNRK | -
draw_prot_Q9NRM7 | 120.135 prot_pool → prot_Q9NRM7 | extracellular | - | LATS2 | -
draw_prot_Q9NRN7 | 35.7756 prot_pool → prot_Q9NRN7 | extracellular | - | AASDHPPT | -
draw_prot_Q9NRP7 | 143.995 prot_pool → prot_Q9NRP7 | extracellular | - | STK36 | -
draw_prot_Q9NRR6 | 70.2051 prot_pool → prot_Q9NRR6 | extracellular | - | INPP5E | -
draw_prot_Q9NRW4 | 20.9098 prot_pool → prot_Q9NRW4 | extracellular | - | DUSP22 | -
draw_prot_Q9NRX4 | 13.8324 prot_pool → prot_Q9NRX4 | extracellular | - | PHPT1 | -
draw_prot_Q9NRZ5 | 44.0208 prot_pool → prot_Q9NRZ5 | extracellular | - | AGPAT4 | -
draw_prot_Q9NRZ7 | 43.3804 prot_pool → prot_Q9NRZ7 | extracellular | - | AGPAT3 | -
draw_prot_Q9NS00 | 42.2023 prot_pool → prot_Q9NS00 | extracellular | - | C1GALT1 | -
draw_prot_Q9NS84 | 54.2661 prot_pool → prot_Q9NS84 | extracellular | - | CHST7 | -
draw_prot_Q9NSD9 | 66.1149 prot_pool → prot_Q9NSD9 | extracellular | - | FARSB | -
draw_prot_Q9NSU2 | 38.9229 prot_pool → prot_Q9NSU2 | extracellular | - | TREX1 | -
draw_prot_Q9NSY1 | 129.17 prot_pool → prot_Q9NSY1 | extracellular | - | BMP2K | -
draw_prot_Q9NTG7 | 43.5729 prot_pool → prot_Q9NTG7 | extracellular | - | SIRT3 | -
draw_prot_Q9NTJ4 | 115.834 prot_pool → prot_Q9NTJ4 | extracellular | - | MAN2C1 | -
draw_prot_Q9NTJ5 | 66.9662 prot_pool → prot_Q9NTJ5 | extracellular | - | SACM1L | -
draw_prot_Q9NUD9 | 55.7122 prot_pool → prot_Q9NUD9 | extracellular | - | PIGV | -
draw_prot_Q9NUE0 | 42.0305 prot_pool → prot_Q9NUE0 | extracellular | - | ZDHHC18 | -
draw_prot_Q9NUI1 | 30.7774 prot_pool → prot_Q9NUI1 | extracellular | - | DECR2 | -
draw_prot_Q9NUN7 | 31.5511 prot_pool → prot_Q9NUN7 | extracellular | - | ACER3 | -
draw_prot_Q9NUQ2 | 42.0718 prot_pool → prot_Q9NUQ2 | extracellular | - | AGPAT5 | -
draw_prot_Q9NUV7 | 62.0488 prot_pool → prot_Q9NUV7 | extracellular | - | SPTLC3 | -
draw_prot_Q9NVE7 | 85.9901 prot_pool → prot_Q9NVE7 | extracellular | - | PANK4 | -
draw_prot_Q9NVH6 | 49.5169 prot_pool → prot_Q9NVH6 | extracellular | - | TMLHE | -
draw_prot_Q9NVS9 | 29.9877 prot_pool → prot_Q9NVS9 | extracellular | - | PNPO | -
draw_prot_Q9NVU0 | 79.8974 prot_pool → prot_Q9NVU0 | extracellular | - | POLR3E | -
draw_prot_Q9NVV4 | 66.171 prot_pool → prot_Q9NVV4 | extracellular | - | MTPAP | -
draw_prot_Q9NW08 | 127.784 prot_pool → prot_Q9NW08 | extracellular | - | POLR3B | -
draw_prot_Q9NWM0 | 61.8186 prot_pool → prot_Q9NWM0 | extracellular | - | SMOX | -
draw_prot_Q9NWU1 | 48.8424 prot_pool → prot_Q9NWU1 | extracellular | - | OXSM | -
draw_prot_Q9NWW6 | 23.1932 prot_pool → prot_Q9NWW6 | extracellular | - | NMRK1 | -
draw_prot_Q9NWZ3 | 51.5292 prot_pool → prot_Q9NWZ3 | extracellular | - | IRAK4 | -
draw_prot_Q9NWZ5 | 61.1406 prot_pool → prot_Q9NWZ5 | extracellular | - | UCKL1 | -
draw_prot_Q9NX14 | 17.3165 prot_pool → prot_Q9NX14 | extracellular | - | NDUFB11 | -
draw_prot_Q9NX62 | 38.681 prot_pool → prot_Q9NX62 | extracellular | - | BPNT2 | -
draw_prot_Q9NXA8 | 33.8806 prot_pool → prot_Q9NXA8 | extracellular | - | SIRT5 | -
draw_prot_Q9NXB9 | 34.5843 prot_pool → prot_Q9NXB9 | extracellular | - | ELOVL2 | -
draw_prot_Q9NXE4 | 93.351 prot_pool → prot_Q9NXE4 | extracellular | - | SMPD4 | -
draw_prot_Q9NXF8 | 35.1398 prot_pool → prot_Q9NXF8 | extracellular | - | ZDHHC7 | -
draw_prot_Q9NXR7 | 43.5512 prot_pool → prot_Q9NXR7 | extracellular | - | BABAM2 | -
draw_prot_Q9NY97 | 46.0215 prot_pool → prot_Q9NY97 | extracellular | - | B3GNT2 | -
draw_prot_Q9NYA1 | 42.5174 prot_pool → prot_Q9NYA1 | extracellular | - | SPHK1 | -
draw_prot_Q9NYG2 | 34.1701 prot_pool → prot_Q9NYG2 | extracellular | - | ZDHHC3 | -
draw_prot_Q9NYL2 | 91.1542 prot_pool → prot_Q9NYL2 | extracellular | - | MAP3K20 | -
draw_prot_Q9NYP7 | 35.293 prot_pool → prot_Q9NYP7 | extracellular | - | ELOVL5 | -
draw_prot_Q9NYU1 | 174.733 prot_pool → prot_Q9NYU1 | extracellular | - | UGGT2 | -
draw_prot_Q9NYU2 | 177.188 prot_pool → prot_Q9NYU2 | extracellular | - | UGGT1 | -
draw_prot_Q9NYV4 | 164.154 prot_pool → prot_Q9NYV4 | extracellular | - | CDK12 | -
draw_prot_Q9NYW8 | 82.9935 prot_pool → prot_Q9NYW8 | extracellular | - | RBAK | -
draw_prot_Q9NYY3 | 78.2359 prot_pool → prot_Q9NYY3 | extracellular | - | PLK2 | -
draw_prot_Q9NZ01 | 36.034 prot_pool → prot_Q9NZ01 | extracellular | - | TECR | -
draw_prot_Q9NZB8 | 70.1047 prot_pool → prot_Q9NZB8 | extracellular | - | MOCS1 | -
draw_prot_Q9NZC7 | 46.6763 prot_pool → prot_Q9NZC7 | extracellular | - | WWOX | -
draw_prot_Q9NZJ5 | 125.215 prot_pool → prot_Q9NZJ5 | extracellular | - | EIF2AK3 | -
draw_prot_Q9NZJ6 | 41.0536 prot_pool → prot_Q9NZJ6 | extracellular | - | COQ3 | -
draw_prot_Q9NZJ9 | 20.3058 prot_pool → prot_Q9NZJ9 | extracellular | - | NUDT4 | -
draw_prot_Q9NZL6 | 86.7006 prot_pool → prot_Q9NZL6 | extracellular | - | RGL1 | -
draw_prot_Q9NZL9 | 37.5515 prot_pool → prot_Q9NZL9 | extracellular | - | MAT2B | -
draw_prot_Q9P035 | 43.159 prot_pool → prot_Q9P035 | extracellular | - | HACD3 | -
draw_prot_Q9P0J0 | 16.6982 prot_pool → prot_Q9P0J0 | extracellular | - | NDUFA13 | -
draw_prot_Q9P0J1 | 61.0535 prot_pool → prot_Q9P0J1 | extracellular | - | PDP1 | -
draw_prot_Q9P0L0 | 27.893 prot_pool → prot_Q9P0L0 | extracellular | - | VAPA | -
draw_prot_Q9P1U0 | 13.9036 prot_pool → prot_Q9P1U0 | extracellular | - | POLR1H | -
draw_prot_Q9P1W9 | 34.1902 prot_pool → prot_Q9P1W9 | extracellular | - | PIM2 | -
draw_prot_Q9P1Z3 | 86.0315 prot_pool → prot_Q9P1Z3 | extracellular | - | HCN3 | -
draw_prot_Q9P212 | 258.712 prot_pool → prot_Q9P212 | extracellular | - | PLCE1 | -
draw_prot_Q9P289 | 46.5283 prot_pool → prot_Q9P289 | extracellular | - | STK26 | -
draw_prot_Q9P2E5 | 85.9477 prot_pool → prot_Q9P2E5 | extracellular | - | CHPF2 | -
draw_prot_Q9P2J5 | 134.465 prot_pool → prot_Q9P2J5 | extracellular | - | LARS1 | -
draw_prot_Q9P2J9 | 59.9776 prot_pool → prot_Q9P2J9 | extracellular | - | PDP2 | -
draw_prot_Q9P2K8 | 186.909 prot_pool → prot_Q9P2K8 | extracellular | - | EIF2AK4 | -
draw_prot_Q9P2R7 | 50.3168 prot_pool → prot_Q9P2R7 | extracellular | - | SUCLA2 | -
draw_prot_Q9P2T1 | 37.874 prot_pool → prot_Q9P2T1 | extracellular | - | GMPR2 | -
draw_prot_Q9P2X0 | 10.0936 prot_pool → prot_Q9P2X0 | extracellular | - | DPM3 | -
draw_prot_Q9UBC3 | 95.7502 prot_pool → prot_Q9UBC3 | extracellular | - | DNMT3B | -
draw_prot_Q9UBD9 | 25.1758 prot_pool → prot_Q9UBD9 | extracellular | - | CLCF1 | -
draw_prot_Q9UBE8 | 58.2826 prot_pool → prot_Q9UBE8 | extracellular | - | NLK | -
draw_prot_Q9UBF8 | 91.3782 prot_pool → prot_Q9UBF8 | extracellular | - | PI4KB | -
draw_prot_Q9UBM1 | 22.1337 prot_pool → prot_Q9UBM1 | extracellular | - | PEMT | -
draw_prot_Q9UBM7 | 54.4888 prot_pool → prot_Q9UBM7 | extracellular | - | DHCR7 | -
draw_prot_Q9UBQ0 | 20.5055 prot_pool → prot_Q9UBQ0 | extracellular | - | VPS29 | -
draw_prot_Q9UBQ6 | 37.4654 prot_pool → prot_Q9UBQ6 | extracellular | - | EXTL2 | -
draw_prot_Q9UBQ7 | 35.668 prot_pool → prot_Q9UBQ7 | extracellular | - | GRHPR | -
draw_prot_Q9UBR2 | 33.8676 prot_pool → prot_Q9UBR2 | extracellular | - | CTSZ | -
draw_prot_Q9UBS0 | 53.4548 prot_pool → prot_Q9UBS0 | extracellular | - | RPS6KB2 | -
draw_prot_Q9UBT6 | 98.8076 prot_pool → prot_Q9UBT6 | extracellular | - | POLK | -
draw_prot_Q9UBV7 | 37.4055 prot_pool → prot_Q9UBV7 | extracellular | - | B4GALT7 | -
draw_prot_Q9UBX8 | 44.9131 prot_pool → prot_Q9UBX8 | extracellular | - | B4GALT6 | -
draw_prot_Q9UDR5 | 102.131 prot_pool → prot_Q9UDR5 | extracellular | - | AASS | -
draw_prot_Q9UDW1 | 7.30838 prot_pool → prot_Q9UDW1 | extracellular | - | UQCR10 | -
draw_prot_Q9UEE5 | 46.5577 prot_pool → prot_Q9UEE5 | extracellular | - | STK17A | -
draw_prot_Q9UEW8 | 59.4736 prot_pool → prot_Q9UEW8 | extracellular | - | STK39 | -
draw_prot_Q9UG56 | 46.6712 prot_pool → prot_Q9UG56 | extracellular | - | PISD | -
draw_prot_Q9UGJ0 | 63.0658 prot_pool → prot_Q9UGJ0 | extracellular | - | PRKAG2 | -
draw_prot_Q9UGP5 | 63.4819 prot_pool → prot_Q9UGP5 | extracellular | - | POLL | -
draw_prot_Q9UHD2 | 83.6411 prot_pool → prot_Q9UHD2 | extracellular | - | TBK1 | -
draw_prot_Q9UHG3 | 56.6395 prot_pool → prot_Q9UHG3 | extracellular | - | PCYOX1 | -
draw_prot_Q9UHH9 | 49.1853 prot_pool → prot_Q9UHH9 | extracellular | - | IP6K2 | -
draw_prot_Q9UHK6 | 42.3864 prot_pool → prot_Q9UHK6 | extracellular | - | AMACR | -
draw_prot_Q9UHN1 | 54.9105 prot_pool → prot_Q9UHN1 | extracellular | - | POLG2 | -
draw_prot_Q9UHQ9 | 34.0946 prot_pool → prot_Q9UHQ9 | extracellular | - | CYB5R1 | -
draw_prot_Q9UHY7 | 28.9323 prot_pool → prot_Q9UHY7 | extracellular | - | ENOPH1 | -
draw_prot_Q9UI09 | 17.1142 prot_pool → prot_Q9UI09 | extracellular | - | NDUFA12 | -
draw_prot_Q9UI12 | 55.8825 prot_pool → prot_Q9UI12 | extracellular | - | ATP6V1H | -
draw_prot_Q9UI17 | 96.8097 prot_pool → prot_Q9UI17 | extracellular | - | DMGDH | -
draw_prot_Q9UIJ5 | 42.0212 prot_pool → prot_Q9UIJ5 | extracellular | - | ZDHHC2 | -
draw_prot_Q9UIJ7 | 25.5652 prot_pool → prot_Q9UIJ7 | extracellular | - | AK3 | -
draw_prot_Q9UIY3 | 33.8925 prot_pool → prot_Q9UIY3 | extracellular | - | RWDD2A | -
draw_prot_Q9UJ14 | 70.4665 prot_pool → prot_Q9UJ14 | extracellular | - | GGT7 | -
draw_prot_Q9UJ70 | 37.3754 prot_pool → prot_Q9UJ70 | extracellular | - | NAGK | -
draw_prot_Q9UJ83 | 63.728 prot_pool → prot_Q9UJ83 | extracellular | - | HACL1 | -
draw_prot_Q9UJA2 | 32.5931 prot_pool → prot_Q9UJA2 | extracellular | - | CRLS1 | -
draw_prot_Q9UKE5 | 154.942 prot_pool → prot_Q9UKE5 | extracellular | - | TNIK | -
draw_prot_Q9UKG9 | 70.1777 prot_pool → prot_Q9UKG9 | extracellular | - | CROT | -
draw_prot_Q9UKI8 | 86.6989 prot_pool → prot_Q9UKI8 | extracellular | - | TLK1 | -
draw_prot_Q9UKK9 | 24.3273 prot_pool → prot_Q9UKK9 | extracellular | - | NUDT5 | -
draw_prot_Q9UKM7 | 79.5791 prot_pool → prot_Q9UKM7 | extracellular | - | MAN1B1 | -
draw_prot_Q9UKU7 | 45.0694 prot_pool → prot_Q9UKU7 | extracellular | - | ACAD8 | -
draw_prot_Q9UKX7 | 50.1435 prot_pool → prot_Q9UKX7 | extracellular | - | NUP50 | -
draw_prot_Q9UL01 | 109.772 prot_pool → prot_Q9UL01 | extracellular | - | DSE | -
draw_prot_Q9UL54 | 138.251 prot_pool → prot_Q9UL54 | extracellular | - | TAOK2 | -
draw_prot_Q9ULC5 | 75.99 prot_pool → prot_Q9ULC5 | extracellular | - | ACSL5 | -
draw_prot_Q9ULC8 | 81.4424 prot_pool → prot_Q9ULC8 | extracellular | - | ZDHHC8 | -
draw_prot_Q9ULL4 | 206.846 prot_pool → prot_Q9ULL4 | extracellular | - | PLXNB3 | -
draw_prot_Q9ULV0 | 213.67 prot_pool → prot_Q9ULV0 | extracellular | - | MYO5B | -
draw_prot_Q9UMN6 | 293.514 prot_pool → prot_Q9UMN6 | extracellular | - | KMT2B | -
draw_prot_Q9UMR5 | 34.2251 prot_pool → prot_Q9UMR5 | extracellular | - | PPT2 | -
draw_prot_Q9UNA4 | 83.0052 prot_pool → prot_Q9UNA4 | extracellular | - | POLI | -
draw_prot_Q9UNH5 | 66.5733 prot_pool → prot_Q9UNH5 | extracellular | - | CDC14A | -
draw_prot_Q9UNI6 | 37.6871 prot_pool → prot_Q9UNI6 | extracellular | - | DUSP12 | -
draw_prot_Q9UNP4 | 47.9893 prot_pool → prot_Q9UNP4 | extracellular | - | ST3GAL5 | -
draw_prot_Q9UNQ0 | 72.3134 prot_pool → prot_Q9UNQ0 | extracellular | - | ABCG2 | -
draw_prot_Q9UNU6 | 58.0679 prot_pool → prot_Q9UNU6 | extracellular | - | CYP8B1 | -
draw_prot_Q9UNW1 | 55.0508 prot_pool → prot_Q9UNW1 | extracellular | - | MINPP1 | -
draw_prot_Q9UP65 | 60.9381 prot_pool → prot_Q9UP65 | extracellular | - | PLA2G4C | -
draw_prot_Q9UPQ8 | 59.2673 prot_pool → prot_Q9UPQ8 | extracellular | - | DOLK | -
draw_prot_Q9UPQ9 | 194.001 prot_pool → prot_Q9UPQ9 | extracellular | - | TNRC6B | -
draw_prot_Q9UPS6 | 212.802 prot_pool → prot_Q9UPS6 | extracellular | - | SETD1B | -
draw_prot_Q9UPZ9 | 71.4263 prot_pool → prot_Q9UPZ9 | extracellular | - | CILK1 | -
draw_prot_Q9UQ07 | 48.0135 prot_pool → prot_Q9UQ07 | extracellular | - | MOK | -
draw_prot_Q9UQ49 | 48.2516 prot_pool → prot_Q9UQ49 | extracellular | - | NEU3 | -
draw_prot_Q9UQ53 | 63.1979 prot_pool → prot_Q9UQ53 | extracellular | - | MGAT4B | -
draw_prot_Q9UQ88 | 91.3606 prot_pool → prot_Q9UQ88 | extracellular | - | CDK11A | -
draw_prot_Q9UQK1 | 36.4451 prot_pool → prot_Q9UQK1 | extracellular | - | PPP1R3C | -
draw_prot_Q9Y217 | 71.9672 prot_pool → prot_Q9Y217 | extracellular | - | MTMR6 | -
draw_prot_Q9Y223 | 79.2741 prot_pool → prot_Q9Y223 | extracellular | - | GNE | -
draw_prot_Q9Y227 | 70.2547 prot_pool → prot_Q9Y227 | extracellular | - | ENTPD4 | -
draw_prot_Q9Y233 | 88.4116 prot_pool → prot_Q9Y233 | extracellular | - | ENSG00000112541 | -
draw_prot_Q9Y234 | 42.4787 prot_pool → prot_Q9Y234 | extracellular | - | LIPT1 | -
draw_prot_Q9Y243 | 55.7739 prot_pool → prot_Q9Y243 | extracellular | - | AKT3 | -
draw_prot_Q9Y251 | 61.1482 prot_pool → prot_Q9Y251 | extracellular | - | HPSE | -
draw_prot_Q9Y253 | 78.4128 prot_pool → prot_Q9Y253 | extracellular | - | POLH | -
draw_prot_Q9Y259 | 45.271 prot_pool → prot_Q9Y259 | extracellular | - | CHKB | -
draw_prot_Q9Y274 | 38.2132 prot_pool → prot_Q9Y274 | extracellular | - | ST3GAL6 | -
draw_prot_Q9Y278 | 41.5007 prot_pool → prot_Q9Y278 | extracellular | - | HS3ST2 | -
draw_prot_Q9Y285 | 57.5631 prot_pool → prot_Q9Y285 | extracellular | - | FARSA | -
draw_prot_Q9Y2A9 | 42.5339 prot_pool → prot_Q9Y2A9 | extracellular | - | B3GNT3 | -
draw_prot_Q9Y2B2 | 28.5311 prot_pool → prot_Q9Y2B2 | extracellular | - | PIGL | -
draw_prot_Q9Y2C2 | 47.6725 prot_pool → prot_Q9Y2C2 | extracellular | - | UST | -
draw_prot_Q9Y2C3 | 36.1888 prot_pool → prot_Q9Y2C3 | extracellular | - | B3GALT5 | -
draw_prot_Q9Y2D0 | 36.4334 prot_pool → prot_Q9Y2D0 | extracellular | - | CA5B | -
draw_prot_Q9Y2E5 | 113.978 prot_pool → prot_Q9Y2E5 | extracellular | - | MAN2B2 | -
draw_prot_Q9Y2H1 | 54.0022 prot_pool → prot_Q9Y2H1 | extracellular | - | STK38L | -
draw_prot_Q9Y2H2 | 128.406 prot_pool → prot_Q9Y2H2 | extracellular | - | INPP5F | -
draw_prot_Q9Y2H9 | 170.676 prot_pool → prot_Q9Y2H9 | extracellular | - | MAST1 | -
draw_prot_Q9Y2I7 | 237.134 prot_pool → prot_Q9Y2I7 | extracellular | - | PIKFYVE | -
draw_prot_Q9Y2K2 | 139.979 prot_pool → prot_Q9Y2K2 | extracellular | - | SIK3 | -
draw_prot_Q9Y2P5 | 75.3846 prot_pool → prot_Q9Y2P5 | extracellular | - | SLC27A5 | -
draw_prot_Q9Y2Q3 | 25.4967 prot_pool → prot_Q9Y2Q3 | extracellular | - | GSTK1 | -
draw_prot_Q9Y2S2 | 35.419 prot_pool → prot_Q9Y2S2 | extracellular | - | CRYL1 | -
draw_prot_Q9Y2U5 | 69.7404 prot_pool → prot_Q9Y2U5 | extracellular | - | MAP3K2 | -
draw_prot_Q9Y2Y1 | 12.3359 prot_pool → prot_Q9Y2Y1 | extracellular | - | POLR3K | -
draw_prot_Q9Y2Z9 | 50.8696 prot_pool → prot_Q9Y2Z9 | extracellular | - | COQ6 | -
draw_prot_Q9Y303 | 43.7476 prot_pool → prot_Q9Y303 | extracellular | - | AMDHD2 | -
draw_prot_Q9Y305 | 49.9013 prot_pool → prot_Q9Y305 | extracellular | - | ACOT9 | -
draw_prot_Q9Y315 | 35.2304 prot_pool → prot_Q9Y315 | extracellular | - | DERA | -
draw_prot_Q9Y371 | 40.7959 prot_pool → prot_Q9Y371 | extracellular | - | SH3GLB1 | -
draw_prot_Q9Y397 | 40.9152 prot_pool → prot_Q9Y397 | extracellular | - | ZDHHC9 | -
draw_prot_Q9Y3D8 | 20.0612 prot_pool → prot_Q9Y3D8 | extracellular | - | AK6 | -
draw_prot_Q9Y3L3 | 75.713 prot_pool → prot_Q9Y3L3 | extracellular | - | SH3BP1 | -
draw_prot_Q9Y487 | 98.0812 prot_pool → prot_Q9Y487 | extracellular | - | ATP6V0A2 | -
draw_prot_Q9Y4C5 | 57.8569 prot_pool → prot_Q9Y4C5 | extracellular | - | CHST2 | -
draw_prot_Q9Y4D2 | 114.951 prot_pool → prot_Q9Y4D2 | extracellular | - | DAGLA | -
draw_prot_Q9Y4K0 | 86.7239 prot_pool → prot_Q9Y4K0 | extracellular | - | LOXL2 | -
draw_prot_Q9Y4K4 | 95.039 prot_pool → prot_Q9Y4K4 | extracellular | - | MAP4K5 | -
draw_prot_Q9Y4X1 | 59.9255 prot_pool → prot_Q9Y4X1 | extracellular | - | UGT2A1 | -
draw_prot_Q9Y530 | 17.0245 prot_pool → prot_Q9Y530 | extracellular | - | OARD1 | -
draw_prot_Q9Y535 | 22.9176 prot_pool → prot_Q9Y535 | extracellular | - | POLR3H | -
draw_prot_Q9Y5B0 | 104.399 prot_pool → prot_Q9Y5B0 | extracellular | - | CTDP1 | -
draw_prot_Q9Y5B8 | 42.4913 prot_pool → prot_Q9Y5B8 | extracellular | - | NME7 | -
draw_prot_Q9Y5K8 | 28.2625 prot_pool → prot_Q9Y5K8 | extracellular | - | ATP6V1D | -
draw_prot_Q9Y5P4 | 70.8341 prot_pool → prot_Q9Y5P4 | extracellular | - | CERT1 | -
draw_prot_Q9Y5P6 | 39.8341 prot_pool → prot_Q9Y5P6 | extracellular | - | GMPPB | -
draw_prot_Q9Y5P8 | 65.0602 prot_pool → prot_Q9Y5P8 | extracellular | - | ENSG00000167393 | -
draw_prot_Q9Y5Q0 | 51.1446 prot_pool → prot_Q9Y5Q0 | extracellular | - | FADS3 | -
draw_prot_Q9Y5S2 | 194.314 prot_pool → prot_Q9Y5S2 | extracellular | - | CDC42BPB | -
draw_prot_Q9Y5X9 | 56.794 prot_pool → prot_Q9Y5X9 | extracellular | - | LIPG | -
draw_prot_Q9Y5Z9 | 36.831 prot_pool → prot_Q9Y5Z9 | extracellular | - | UBIAD1 | -
draw_prot_Q9Y600 | 55.0228 prot_pool → prot_Q9Y600 | extracellular | - | CSAD | -
draw_prot_Q9Y617 | 40.4223 prot_pool → prot_Q9Y617 | extracellular | - | PSAT1 | -
draw_prot_Q9Y672 | 58.1801 prot_pool → prot_Q9Y672 | extracellular | - | ALG6 | -
draw_prot_Q9Y673 | 36.9458 prot_pool → prot_Q9Y673 | extracellular | - | ALG5 | -
draw_prot_Q9Y6A9 | 11.8047 prot_pool → prot_Q9Y6A9 | extracellular | - | SPCS1 | -
draw_prot_Q9Y6E0 | 49.3075 prot_pool → prot_Q9Y6E0 | extracellular | - | STK24 | -
draw_prot_Q9Y6J8 | 35.8179 prot_pool → prot_Q9Y6J8 | extracellular | - | STYXL1 | -
draw_prot_Q9Y6K0 | 46.5531 prot_pool → prot_Q9Y6K0 | extracellular | - | CEPT1 | -
draw_prot_Q9Y6K1 | 101.857 prot_pool → prot_Q9Y6K1 | extracellular | - | DNMT3A | -
draw_prot_Q9Y6K8 | 63.3324 prot_pool → prot_Q9Y6K8 | extracellular | - | AK5 | -
draw_prot_Q9Y6M4 | 51.388 prot_pool → prot_Q9Y6M4 | extracellular | - | CSNK1G3 | -
draw_prot_Q9Y6M9 | 21.8307 prot_pool → prot_Q9Y6M9 | extracellular | - | NDUFB9 | -
draw_prot_Q9Y6R4 | 181.683 prot_pool → prot_Q9Y6R4 | extracellular | - | MAP3K4 | -
draw_prot_Q9Y6W6 | 52.6417 prot_pool → prot_Q9Y6W6 | extracellular | - | DUSP10 | -